# Cardiolipin Biosynthesis CL(18:1(9Z)/18:2(9Z,12Z)/20:4(5Z,8Z,11Z,14Z)/16:1(9Z)) (SMP0653299)

Organism: Rattus norvegicus
Category: Metabolite Pathway / Metabolic
Propagated by homology from SMP0214890

## Summary
Cardiolipin (CL) is an important component of the inner mitochondrial membrane where it constitutes about 20% of the total lipid composition. It is essential for the optimal function of numerous enzymes that are involved in mitochondrial energy metabolism (Wikipedia). Cardiolipin biosynthesis occurs mainly in the mitochondria, but there also exists an alternative synthesis route for CDP-diacylglycerol that takes place in the endoplasmic reticulum. This second route may supplement this pathway. All membrane-localized enzymes are coloured dark green in the image. First, dihydroxyacetone phosphate (or glycerone phosphate) from glycolysis is used by the cytosolic enzyme glycerol-3-phosphate dehydrogenase [NAD(+)] to synthesize sn-glycerol 3-phosphate. Second, the mitochondrial outer membrane enzyme glycerol-3-phosphate acyltransferase esterifies an acyl-group to the sn-1 position of sn-glycerol 3-phosphate to form 1-acyl-sn-glycerol 3-phosphate (lysophosphatidic acid or LPA). Third, the enzyme 1-acyl-sn-glycerol-3-phosphate acyltransferase converts LPA into phosphatidic acid (PA or 1,2-diacyl-sn-glycerol 3-phosphate) by esterifying an acyl-group to the sn-2 position of the glycerol backbone. PA is then transferred to the inner mitochondrial membrane to continue cardiolipin synthesis. Fourth, magnesium-dependent phosphatidate cytidylyltransferase catalyzes the conversion of PA into CDP-diacylglycerol. Fifth, CDP-diacylglycerol--glycerol-3-phosphate 3-phosphatidyltransferase synthesizes phosphatidylglycerophosphate (PGP). Sixth, phosphatidylglycerophosphatase and protein-tyrosine phosphatase dephosphorylates PGP to form phosphatidylglycerol (PG). Last, cardiolipin synthase catalyzes the synthesis of cardiolipin by transferring a phosphatidyl group from a second CDP-diacylglycerol to PG. It requires a divalent metal cation cofactor.

## References
PMID 15057822, PMID 22673903, PMID 15489334, PMID 15632090